One subsystem of AGORA2 Staphylococcus aureus M0584, a genome-scale metabolic model of Staphylococcus aureus M0584, version 2.01: 6 reactions and 6 genes.

1. D-Fructose 1-Phosphate D-Glyceraldehyde-3-Phosphate-Lyase, EC 4.1.2.13
   D-Fructose 1-phosphate ⇌ Dihydroxyacetone phosphate + D-Glyceraldehyde  (cytosol)
   Genes: UIM_RS14535

2. Hexokinase (D-Mannose:ATP), EC 2.7.1.1, 2.7.1.7
   ATP + D-Mannose → ADP + H+ + D-Mannose 6-phosphate  (cytosol)

3. Mannose-6-Phosphate Isomerase, EC 5.3.1.8
   D-Mannose 6-phosphate ⇌ D-Fructose 6-phosphate  (cytosol)
   Genes: UIM_RS17060 or UIM_RS14625

4. mannitol-1-phosphate 5-dehydrogenase, EC 1.1.1.17
   D-Mannitol 1-phosphate + NAD+ ⇌ D-Fructose 6-phosphate + H+ + NADH  (cytosol)
   Genes: UIM_RS14680

5. Phosphomannomutase, EC 5.4.2.8
   D-Mannose 1-phosphate ⇌ D-Mannose 6-phosphate  (cytosol)
   Genes: UIM_RS16320

6. Hexokinase (D-Fructose:ATP), EC 2.7.1.1, 2.7.1.4
   ATP + D-Fructose → ADP + D-Fructose 6-phosphate + H+  (cytosol)
   Genes: UIM_RS14095

Genes: UIM_RS14535, UIM_RS14095, UIM_RS14680, UIM_RS17060, UIM_RS14625, UIM_RS16320

Subsystem: Fructose and mannose metabolism